KBase model GCF_000092785.1: Peptidoglycan biosynthesis
Organism: Waddlia chondrophila WSU 86-1044
5 reactions and 3 genes.
The model file names no subsystems; reactions are grouped by the subsystem or pathway that their identifiers have in BiGG, VMH, KEGG or MetaCyc, so a group may be only a fragment of its pathway.

1. Undecaprenyl-diphosphate phosphohydrolase, EC 3.6.1.27
   H2O + Bactoprenyl diphosphate => Phosphate + 2 H+ + Undecaprenylphosphate  (cytosol)
   Genes: WCW_RS06905

2. UDPMurAc(oyl-L-Ala-D-gamma-Glu-L-Lys-D-Ala-D-Ala):undecaprenyl-phosphate phospho-N-acetylmuramoyl-pentapeptide-transferase, EC 2.7.8.13
   Undecaprenylphosphate + UDPMurAc(oyl-L-Ala-D-gamma-Glu-L-Lys-D-Ala-D-Ala) <=> UMP + MurAc(oyl-L-Ala-D-gamma-Glu-L-Lys-D-Ala-D-Ala)-diphospho- undecaprenol  (cytosol)
   Genes: WCW_RS06720

3. UDP-N-acetylmuramoyl-L-alanyl-gamma-D-glutamyl-meso-2,6-diaminopimeloyl-D-alanyl-D-alanine:undecaprenyl-phosphate phospho-N-acetylmuramoyl-pentapeptide-transferase, EC 2.7.8.13
   Undecaprenylphosphate + UDP-N-acetylmuramoyl-L-alanyl-D-glutamyl-6-carboxy-L-lysyl-D-alanyl- D-alanine <=> UMP + Undecaprenyl-diphospho-N-acetylmuramoyl-L-alanyl-D-glutamyl-meso-2-6-diaminopimeloyl-D-alanyl-D-alanine  (cytosol)
   Genes: WCW_RS06720

4. UDP-N-acetyl-D-glucosamine:undecaprenyl-diphospho-N-acetylmuramoyl-L-alanyl-gamma-D-glutamyl-meso-2,6-diaminopimeloyl-D-alanyl-D-alanine 4-beta-N-acetylglucosaminlytransferase, EC 2.4.1.227
   UDP-N-acetylglucosamine + Undecaprenyl-diphospho-N-acetylmuramoyl-L-alanyl-D-glutamyl-meso-2-6-diaminopimeloyl-D-alanyl-D-alanine <=> UDP + Undecaprenyl-diphospho-N-acetylmuramoyl--N-acetylglucosamine-L-ala-D-glu-meso-2-6-diaminopimeloyl-D-ala-D-ala  (cytosol)
   Genes: WCW_RS06700

5. UDP-N-acetyl-D-glucosamine:N-acetyl-alpha-D-muramyl(oyl-L-Ala-gamma-D-Glu-L-Lys-D-Ala-D-Ala)-diphosphoundecaprenol 4-beta-N-acetylglucosaminlytransferase, EC 2.4.1.227
   UDP-N-acetylglucosamine + MurAc(oyl-L-Ala-D-gamma-Glu-L-Lys-D-Ala-D-Ala)-diphospho- undecaprenol <=> UDP + Undecaprenyl-diphospho-N-acetylmuramoyl-(N-acetylglucosamine)-L-alanyl-gamma-D-glutamyl-L-lysyl-D-alanyl-D-alanine  (cytosol)
   Genes: WCW_RS06700

Genes: WCW_RS06700, WCW_RS06720, WCW_RS06905